Nitrotoluene degradation in Pseudomonas syringae pv. tomato (strain DC3000)
Subsystem of Path2Models BMID000000140383, a genome-scale metabolic model of Pseudomonas syringae pv. tomato (strain DC3000). It holds 3 reactions and 2 genes.
The model assigns no subsystems; reactions are grouped by the KEGG pathway of their KEGG reaction, so a group may be only a fragment of its pathway. Arrows are two-way because the pipeline did not curate directions.

- H2O + 2-hydroxylamino-4,6-dinitrotoluene + 2 NAD(+) <=> 2 H(+) + 2 NADH(2-) + 2,4,6-trinitrotoluene in the intracellular. R08042 (EC 1.-.-.-), encoded by PSPTO_RS09730 [PSPTO_1865] or PSPTO_RS15915 [PSPTO_3077].
- 2 H(+) + 2 NADH(2-) + 2,4,6-trinitrotoluene <=> 4-hydroxylamino-2,6-dinitrotoluene + H2O + 2 NAD(+) in the intracellular. R08017 (EC 1.-.-.-), encoded by PSPTO_RS09730 [PSPTO_1865] or PSPTO_RS15915 [PSPTO_3077].
- 2 H(+) + 2,4,6-trinitrotoluene + 2 NADPH <=> 4-hydroxylamino-2,6-dinitrotoluene + H2O + 2 NADP(+) in the intracellular. R08014 (EC 1.-.-.-, 1.7.1.-), encoded by PSPTO_RS09730 [PSPTO_1865] or PSPTO_RS15915 [PSPTO_3077].

Genes: PSPTO_RS09730, PSPTO_RS15915